RBC3P_expanded_PC_RBComics_G6PD (akey7/RBC-GEM-akey7), a genome-scale metabolic model of an organism or community that the file does not name: subsystems with one or two reactions
The model file names no subsystems; reactions are grouped by the subsystem or pathway that their identifiers have in BiGG, VMH, KEGG or MetaCyc, so a group may be only a fragment of its pathway.

Glutathione metabolism
1. Glutathione oxidoreductase (NADPH) (GTHOy), EC 1.8.1.7
   Oxidized glutathione [cytosol] + H+ [cytosol] + NADPH [cytosol] + 4.2735 enzyme_GTHOy_fwd [protein compartment] => 2 Reduced glutathione [cytosol] + NADP+ [cytosol] + 4.2735 enzyme_GTHOy_rev [protein compartment]
   Genes: GSR
2. Glutathione peroxidase (GTHP), EC 1.11.1.9, 1.11.1.15
   2 Reduced glutathione [cytosol] + H2O2 [cytosol] + 4.2735 enzyme_GTHP_fwd [protein compartment] => Oxidized glutathione [cytosol] + 2 H2O [cytosol] + 4.2735 enzyme_GTHP_rev [protein compartment]
   Genes: GPX1 or GPX4

Nucleotide metabolism
1. Inorganic diphosphatase (PPA), EC 3.6.1.1
   H2O [cytosol] + Diphosphate [cytosol] + 4.2735 enzyme_PPA_fwd [protein compartment] => H+ [cytosol] + 2 Orthophosphate [cytosol] + 4.2735 enzyme_PPA_rev [protein compartment]
   Genes: PPA1 or LHPP or PRUNE1 or PPA2
2. NTP phosphohydrolase (ATP) (NTPA)
   ATP + H2O => ADP + H+ + Orthophosphate  (cytosol)

Nicotinate and nicotinamide metabolism
1. NADH-cytochrome b5 reductase (FCYTOB5OXR), EC 1.6.2.2
   2 Ferricytochrome b5 (Fe III) [cytosol] + NADH [cytosol] + 4.2735 enzyme_FCYTOB5OXR_fwd [protein compartment] => 2 Ferrocytochrome b5 (Fe II) [cytosol] + H+ [cytosol] + NAD+ [cytosol] + 4.2735 enzyme_FCYTOB5OXR_rev [protein compartment]
   Genes: (CYB5R3 and CYB5B) or (CYB5R3 and CYB5A)

Porphyrin metabolism
1. Biliverdin reductase (NADPH) (BILIREDy), EC 1.5.1.30, 1.3.1.24
   Biliverdin [cytosol] + H+ [cytosol] + NADPH [cytosol] + 4.2735 enzyme_BILIREDy_fwd [protein compartment] => Bilirubin [cytosol] + NADP+ [cytosol] + 4.2735 enzyme_BILIREDy_rev [protein compartment]
   Genes: BLVRB or BLVRA